Phenylalanine metabolism in Bacillus thuringiensis MC28
Subsystem of AGORA2 Bacillus thuringiensis MC28, a genome-scale metabolic model of Bacillus thuringiensis MC28, version 2.01. It holds 12 reactions and 26 genes.

reaction | equation | compartment | EC | gene rule | PMID
3-deoxy-D-arabino-heptulosonate 7-phosphate synthetase | D-Erythrose 4-phosphate + H2O + Phosphoenolpyruvate -> 2-Dehydro-3-deoxy-D-arabino-heptonate 7-phosphate + phosphate | cytosol | 4.1.2.15 | (MC28_RS19595 or MC28_RS10590) and unknown genes | -
3-dehydroquinate synthase | 2-Dehydro-3-deoxy-D-arabino-heptonate 7-phosphate -> 3-Dehydroquinate + phosphate | cytosol | 4.2.3.4 | MC28_RS03765 | -
3-dehydroquinate dehydratase, irreversible | 3-Dehydroquinate -> 3-Dehydroshikimate + H2O | cytosol | 4.2.1.10 | MC28_RS17290 | -
shikimate dehydrogenase | 3-Dehydroshikimate + H+ + NADPH <-> NADP+ + Shikimate | cytosol | 1.1.1.25 | MC28_RS17960 | -
shikimate kinase | ATP + Shikimate -> ADP + H+ + Shikimate 5-phosphate | cytosol | 2.7.1.71 | 1195464.3.3593_1.peg | -
3-phosphoshikimate 1-carboxyvinyltransferase | Phosphoenolpyruvate + Shikimate 5-phosphate <-> 5-O-(1-Carboxyvinyl)-3-phosphoshikimate + phosphate | cytosol | 2.5.1.19 | 1195464.3.2178_6.peg | -
chorismate synthase | 5-O-(1-Carboxyvinyl)-3-phosphoshikimate -> chorismate + phosphate | cytosol | 4.2.3.5 | 1195464.3.2181_9.peg or 1195464.3.767_9.peg | -
chorismate mutase | chorismate -> Prephenate | cytosol | 5.4.99.5 | 1195464.3.2182_10.peg or 1195464.3.4024_10.peg | -
L-arogenate:2-oxoglutarate aminotransferase | L-Arogenate + Oxaloacetate <-> L-aspartate + Prephenate | cytosol | 2.6.1.57 | 1195464.3.1212_21.peg or 1195464.3.1808_21.peg or 1195464.3.1835_21.peg or 1195464.3.1902_21.peg or 1195464.3.1969_21.peg or 1195464.3.2180_17_20.peg or 1195464.3.2180_17_20.peg or 1195464.3.2280_21.peg or 1195464.3.2979_21.peg or 1195464.3.4239_21.peg or 1195464.3.4244_21.peg or 1195464.3.6079_21.peg or 1195464.3.769_17_20.peg or 1195464.3.769_17_20.peg or 1195464.3.797_16_21.peg or 1195464.3.797_16_21.peg | -
prephenate dehydratase | H+ + Prephenate -> CO2 + H2O + keto-phenylpyruvate | cytosol | 4.2.1.51 | 1195464.3.3792_13.peg | -
Phenylalanine Transaminase | 2-Oxoglutarate + L-phenylalanine <-> L-glutamate + keto-phenylpyruvate | cytosol | 2.6.1.1, 2.6.1.42, 2.6.1.5, 2.6.1.57, 2.6.1.58, 2.6.1.9 | 1195464.3.1212_21.peg or 1195464.3.1808_21.peg or 1195464.3.1835_21.peg or 1195464.3.1902_21.peg or 1195464.3.1969_21.peg or 1195464.3.2180_17_20.peg or 1195464.3.2180_17_20.peg or 1195464.3.2280_21.peg or 1195464.3.2979_21.peg or 1195464.3.4239_21.peg or 1195464.3.4244_21.peg or 1195464.3.6079_21.peg or 1195464.3.769_17_20.peg or 1195464.3.769_17_20.peg or 1195464.3.797_16_21.peg or 1195464.3.797_16_21.peg | -
Phenylpyruvate:Oxygen Oxidoreductase (Hydroxylating, Decarboxylating) | O2 + keto-phenylpyruvate -> 2-Hydroxyphenylacetate + CO2 | cytosol | 1.13.11.27 | MC28_RS24570 | -